Cysteine and methionine metabolism in an organism or community that the file does not name
Subsystem of Cupriavidus_1 (cgj-tang/MAMBO_MCMC_run), a genome-scale metabolic model of an organism or community that the file does not name. It holds 14 reactions and 14 genes.
The model file names no subsystems; reactions are grouped by the subsystem or pathway that their identifiers have in BiGG, VMH, KEGG or MetaCyc, so a group may be only a fragment of its pathway.

- Putrescine + S-Adenosylmethioninamine -> H+ + 5-Methylthioadenosine + Spermidine in the cytosol_0. S-Adenosylmethioninamine:putrescine 3-aminopropyltransferase (EC 2.5.1.16), encoded by kb|g.1152.peg.1077.
- H2O + 5-Methylthioadenosine <-> Adenine + 5-Methylthio-D-ribose in the cytosol_0. Methylthioadenosine methylthioribohydrolase (EC 3.2.2.16, 3.2.2.9), encoded by (kb|g.1152.peg.3654) and (kb|g.1152.peg.3654).
- H2O + S-Adenosyl-homocysteine <-> Adenine + S-Ribosylhomocysteine in the cytosol_0. S-Adenosyl-L-homocysteine homocysteinylribohydrolase (EC 3.2.2.9), encoded by (kb|g.1152.peg.3654) and (kb|g.1152.peg.3654).
- Acetyl-CoA + L-Serine -> CoA + O-Acetyl-L-serine in the cytosol_0. serine O-acetyltransferase (EC 2.3.1.30), encoded by kb|g.1152.peg.571.
- H2S + O-Acetyl-L-serine -> Acetate + H+ + L-Cysteine in the cytosol_0. O3-Acetyl-L-serine acetate-lyase (adding hydrogen sulfide) (EC 2.5.1.47, 2.5.1.65), encoded by kb|g.1152.peg.6419.
- H2S + O-Acetyl-L-homoserine <-> Acetate + H+ + Homocysteine in the cytosol_0. O-Acetyl-L-homoserine acetate-lyase (adding methanethiol) (EC 2.5.1.49, 4.2.99.10), encoded by (kb|g.1152.peg.2926) or (kb|g.1152.peg.464) or (kb|g.1152.peg.6235).
- Homocysteine + 5-Methyltetrahydropteroyltri-L-glutamate <-> L-Methionine + Tetrahydropteroyltri-L-glutamate in the cytosol_0. 5-Methyltetrahydropteroyltri-L-glutamate:L-homocysteine (EC 2.1.1.14), encoded by kb|g.1152.peg.5982.
- H2O + ATP + L-Methionine -> Phosphate + PPi + S-Adenosyl-L-methionine in the cytosol_0. ATP:L-methione S-adenosyltransferase (EC 2.5.1.6), encoded by (kb|g.1152.peg.1912) or (kb|g.1152.peg.5399).
- H2O + L-Methionine + trdox <-> L-Methionine S-oxide + trdrd in the cytosol_0. L-methionine:oxidized-thioredoxin S-oxidoreductase (EC 1.8.4.13, 1.8.4.14), encoded by kb|g.1152.peg.2079.
- H2S2O3 + O-Acetyl-L-homoserine + trdrd -> Acetate + Sulfite + Homocysteine + trdox in the cytosol_0. O-Acetyl-L-homoserine acetate-lyase (adding methanethiol), encoded by (kb|g.1152.peg.2926) or (kb|g.1152.peg.464) or (kb|g.1152.peg.6235).
- H2O + S-Adenosyl-homocysteine <-> Homocysteine + Adenosine in the cytosol_0. S-Adenosyl-L-homocysteine hydrolase (EC 3.3.1.1), encoded by kb|g.1152.peg.5930.
- H2O + L-Cysteine -> NH3 + Pyruvate + H2S in the cytosol_0. L-Cysteine L-homocysteine-lyase (deaminating) (EC 4.1.99.1, 4.4.1.1, 4.4.1.28), encoded by kb|g.1152.peg.154.
- H2S + O-Succinyl-L-homoserine -> Succinate + H+ + Homocysteine in the cytosol_0. O-Succinyl-L-homoserine succinate-lyase (adding cysteine) (EC 2.5.1.-, 2.5.1.48), encoded by (kb|g.1152.peg.2926) or (kb|g.1152.peg.464) or (kb|g.1152.peg.6235).
- Acetyl-CoA + L-Homoserine <-> CoA + O-Acetyl-L-homoserine in the cytosol_0. Acetyl-CoA:L-homoserine O-acetyltransferase (EC 2.3.1.31), encoded by kb|g.1152.peg.5937.